I49 (AGStecher/OMM12-Resource): pyrimidine ribonucleosides salvage III
Organism: Limosilactobacillus reuteri
5 reactions and 4 genes.

reaction | equation | compartment | EC | gene rule | PMID
rxn00717_c0: Cytosine aminohydrolase | H2O + H+ + Cytosine => NH3 + Uracil | cytosol | 3.5.4.1 | QQR15348_1 | -
rxn00797_c0: Uridine ribohydrolase | H2O + Uridine <=> Uracil + D-Ribose | cytosol | 3.2.2.3 | QQR14079_1 or QQR14814_1 or QQR15487_1 | -
rxn15118_c0: Uridine ribohydrolase | H2O + Uridine <=> Uracil + beta-D-Ribofuranose | cytosol | 3.2.2.3 | QQR14079_1 or QQR14814_1 or QQR15487_1 | -
rxn01025_c0: 5-Methylcytosine aminohydrolase | H2O + H+ + 5-Methylcytosine => NH3 + Thymine | cytosol | 3.5.4.1 | QQR15348_1 | -
rxn02090_c0: Creatinine iminohydrolase | H2O + H+ + Creatinine => NH3 + N-Methylhydantoin | cytosol | 3.5.4.21 | QQR15348_1 | -